One subsystem of Model Exported from COBRA Toolbox (beggi9/ElAA4), a genome-scale metabolic model of an organism or community that the file does not name: 11 reactions and 17 genes.

- D-Glycerate 2-phosphate <=> H2O + Phosphoenolpyruvate in the cytoplasm. Enolase (EC 4.2.1.11), encoded by COBRAProtein559 [BUE86_RS19215].
- H+ + ADP + Phosphoenolpyruvate => ATP + Pyruvate in the cytoplasm. Pyruvate kinase (EC 2.7.1.40), encoded by COBRAProtein1133 [BUE86_RS00445] or COBRAProtein1134 [BUE86_RS04800].
- NAD+ + CoA + Pyruvate => NADH + CO2 + Acetyl-CoA in the cytoplasm. Pyruvate dehydrogenase (EC 1.8.1.4, 1.2.1.51, 1.2.4.1, 2.3.1.12), encoded by COBRAProtein1052 [BUE86_RS10660] and COBRAProtein1053 [BUE86_RS10665] and COBRAProtein191 [BUE86_RS10655].
- H+ + ATP + D-Glucose 1-phosphate => Diphosphate + ADPglucose in the cytoplasm. Glucose-1-phosphate adenylyltransferase (EC 2.7.7.27), encoded by COBRAProtein693 [BUE86_RS16070].
- ADPglucose => H+ + ADP + Glycogen in the cytoplasm. Glycogen synthase (ADPGlc) (EC 2.4.1.21), encoded by COBRAProtein688 [BUE86_RS16075].
- ATP + D-Fructose 6-phosphate => H+ + ADP + D-Fructose 1,6-bisphosphate in the cytoplasm. Phosphofructokinase (EC 2.7.1.11), encoded by COBRAProtein1060 [BUE86_RS05110] or COBRAProtein1061 [BUE86_RS14820].
- D-Fructose 1,6-bisphosphate <=> Dihydroxyacetone phosphate + Glyceraldehyde 3-phosphate in the cytoplasm. Fructose-bisphosphate aldolase (EC 4.1.2.13), encoded by COBRAProtein574 [BUE86_RS18555] or COBRAProtein575 [BUE86_RS22035].
- Dihydroxyacetone phosphate <=> Glyceraldehyde 3-phosphate in the cytoplasm. Triose-phosphate isomerase (EC 5.3.1.1), encoded by COBRAProtein1254 [BUE86_RS14840].
- NAD+ + Phosphate + Glyceraldehyde 3-phosphate <=> H+ + NADH + 3-Phospho-D-glyceroyl phosphate in the cytoplasm. Glyceraldehyde-3-phosphate dehydrogenase (EC 1.2.1.12, 1.2.1.59), encoded by COBRAProtein546 [BUE86_RS05340].
- ATP + 3-Phospho-D-glycerate <=> ADP + 3-Phospho-D-glyceroyl phosphate in the cytoplasm. Phosphoglycerate kinase (EC 2.7.2.3), encoded by COBRAProtein1064 [BUE86_RS18550].
- D-Glycerate 2-phosphate <=> 3-Phospho-D-glycerate in the cytoplasm. Phosphoglycerate mutase (EC 5.4.2.1, 5.4.2.11, 5.4.2.12), encoded by COBRAProtein1067 [BUE86_RS07705] or COBRAProtein1068 [BUE86_RS13685].

Subsystem: Glycolysis/Gluconeogenesis